# Cardiolipin Biosynthesis CL(14:0/14:0/18:2(9Z,12Z)/20:4(8Z,11Z,14Z,17Z)) (SMP0096267, PW097290)

Organism: Drosophila melanogaster
Category: Metabolic

## Description
Cardiolipin (CL) is an important component of the inner mitochondrial membrane where it constitutes about 20% of the total lipid composition. It is essential for the optimal function of numerous enzymes that are involved in mitochondrial energy metabolism (Wikipedia). Cardiolipin biosynthesis occurs mainly in the mitochondria, but there also exists an alternative synthesis route for CDP-diacylglycerol that takes place in the endoplasmic reticulum. This second route may supplement this pathway. All membrane-localized enzymes are coloured dark green in the image. First, dihydroxyacetone phosphate (or glycerone phosphate) from glycolysis is used by the cytosolic enzyme glycerol-3-phosphate dehydrogenase [NAD(+)] to synthesize sn-glycerol 3-phosphate. Second, the mitochondrial outer membrane enzyme glycerol-3-phosphate acyltransferase esterifies an acyl-group to the sn-1 position of sn-glycerol 3-phosphate to form 1-acyl-sn-glycerol 3-phosphate (lysophosphatidic acid or LPA). Third, the enzyme 1-acyl-sn-glycerol-3-phosphate acyltransferase converts LPA into phosphatidic acid (PA or 1,2-diacyl-sn-glycerol 3-phosphate) by esterifying an acyl-group to the sn-2 position of the glycerol backbone. PA is then transferred to the inner mitochondrial membrane to continue cardiolipin synthesis. Fourth, magnesium-dependent phosphatidate cytidylyltransferase catalyzes the conversion of PA into CDP-diacylglycerol. Fifth, CDP-diacylglycerol--glycerol-3-phosphate 3-phosphatidyltransferase synthesizes phosphatidylglycerophosphate (PGP). Sixth, phosphatidylglycerophosphatase and protein-tyrosine phosphatase dephosphorylates PGP to form phosphatidylglycerol (PG). Last, cardiolipin synthase catalyzes the synthesis of cardiolipin by transferring a phosphatidyl group from a second CDP-diacylglycerol to PG. It requires a divalent metal cation cofactor.

## Reactions and transport
1. NADH + Dihydroxyacetone phosphate + Hydrogen Ion => NAD + Glycerol 3-phosphate; catalyst: Glycerol-3-phosphate dehydrogenase [NAD(+)], cytoplasmic (Gpdh)
2. Tetradecanoyl-CoA + Glycerol 3-phosphate => Coenzyme A + LPA(14:0/0:0); catalyst: BcDNA.GH07066 (mino)
3. LPA(14:0/0:0) + Tetradecanoyl-CoA => Coenzyme A + PA(14:0/14:0); catalyst: 1-acyl-sn-glycerol-3-phosphate acyltransferase (Agpat1)
4. Transport: PA(14:0/14:0) [Mitochondrial Outer Membrane] => PA(14:0/14:0) [Mitochondrial Inner Membrane]
5. PA(14:0/14:0) + Cytidine triphosphate => CDP-DG(14:0/14:0) + Pyrophosphate; catalyst: Phosphatidate cytidylyltransferase (CdsA-RA); EC 2.7.7.41
6. CDP-DG(14:0/14:0) + Glycerol 3-phosphate => Cytidine monophosphate + PGP(14:0/14:0); catalyst: CDP-diacylglycerol--glycerol-3-phosphate 3-phosphatidyltransferase (PL D); EC 2.7.8.5
7. Water + PGP(14:0/14:0) => PG(14:0/14:0) + Phosphate; catalyst: Phosphatidylglycerophosphatase and protein-tyrosine phosphatase 1 (PTPMT1)
8. CDP-DG(18:2(9Z,12Z)/20:4(8Z,11Z,14Z,17Z)) + PG(14:0/14:0) => Cytidine monophosphate + CL(14:0/14:0/18:2(9Z,12Z)/20:4(8Z,11Z,14Z,17Z)); catalyst: Probable cardiolipin synthase (CMP-forming) (CLS)

## Linked pathways
Glycolysis via Dihydroxyacetone phosphate

## Proteins
Phosphatidate cytidylyltransferase (CdsA-RA, B6IDT4); BcDNA.GH07066 (mino, Q9Y137); 1-acyl-sn-glycerol-3-phosphate acyltransferase (Agpat1, Q9VYJ4); Glycerol-3-phosphate dehydrogenase [NAD(+)], cytoplasmic (Gpdh, Q9VML0); CDP-diacylglycerol--glycerol-3-phosphate 3-phosphatidyltransferase (PL D, Q9VE36); Phosphatidylglycerophosphatase and protein-tyrosine phosphatase 1 (PTPMT1, Q9VCI6); Probable cardiolipin synthase (CMP-forming) (CLS, Q9VBN4)

## Metabolites
CDP-DG(14:0/14:0); CDP-DG(18:2(9Z,12Z)/20:4(8Z,11Z,14Z,17Z)); CL(14:0/14:0/18:2(9Z,12Z)/20:4(8Z,11Z,14Z,17Z)); Coenzyme A; Cytidine monophosphate; Cytidine triphosphate; Dihydroxyacetone phosphate; Glycerol 3-phosphate; Hydrogen Ion; LPA(14:0/0:0); NAD; NADH; PA(14:0/14:0); PG(14:0/14:0); PGP(14:0/14:0); Phosphate; Pyrophosphate; Tetradecanoyl-CoA; Water